Path2Models BMID000000140418: Lipoic acid metabolism
Organism: Acetohalobium arabaticum (strain ATCC 49924 / DSM 5501 / Z-7288)
2 reactions and 2 genes.
The model assigns no subsystems; reactions are grouped by the KEGG pathway of their KEGG reaction, so a group may be only a fragment of its pathway. Arrows are two-way because the pipeline did not curate directions.

- AMP + a [lipoyl-carrier protein] N6-lipoyl-L-lysine ⇌ lipoyl-AMP(1-) + apoprotein in the intracellular. R07771 (EC 2.7.7.63), encoded by Acear_0639.
- H(+) + lipoate + ATP ⇌ diphosphate(3-) + lipoyl-AMP(1-) in the intracellular. ATP:lipoate adenylyltransferase (EC 2.7.7.63), encoded by Acear_0639 or MetaCyc_GHPK_686_MONOMER.